One subsystem of bin_7_acI-B2_SEED_model (celawson87/reverseEcology), a genome-scale metabolic model of an organism or community that the file does not name: 3 reactions and 9 genes.
The model file names no subsystems; reactions are grouped by the subsystem or pathway that their identifiers have in BiGG, VMH, KEGG or MetaCyc, so a group may be only a fragment of its pathway.

reaction | equation | compartment | EC | gene rule | PMID
Glycerol:NAD+ oxidoreductase | NAD + Glycerol <-> H+ + NADH + D-Glyceraldehyde | cytosol_0 | 1.1.1.1 | kb|g.261695.CDS.1754 or kb|g.261695.CDS.1675 or kb|g.261695.CDS.443 or kb|g.261695.CDS.172 or kb|g.261695.CDS.534 | -
D-Glyceraldehyde:NAD+ oxidoreductase | H2O + NAD + D-Glyceraldehyde -> 2 H+ + NADH + Glycerate | cytosol_0 | 1.2.1.3 | kb|g.261695.CDS.546 or kb|g.261695.CDS.1061 | -
ATP:glycerol 3-phosphotransferase | ATP + Glycerol <-> Glycerol-3-phosphate + ADP | cytosol_0 | 2.7.1.30 | kb|g.261695.CDS.1515 or kb|g.261695.CDS.258 | -

Subsystem: Glycerolipid metabolism